A KEGG organism pathway
Organism: Pantoea vagans FDAARGOS_160 (Prokaryotes > Bacteria > Enterobacteria > Pantoea) (part 8 of 9)
Genes are placed on KEGG's reference pathway by orthology. The organism may not use every step.

## Further reactions
  Nicotinate <=> Nicotinamide. Nicotinamide + H2O <=> Nicotinate + Ammonia (R01268, EC 3.5.1.19). Catalysed by nicotinamidase/pyrazinamidase: AL522_14975.
  Nicotinate D-ribonucleotide <=> Deamino-NAD+. Deamino-NAD+ + H2O <=> AMP + Nicotinate D-ribonucleotide (R03004, EC 3.6.1.22, 3.6.1.9). Catalysed by NAD+ diphosphatase: AL522_05495; nucleoside triphosphate diphosphatase: AL522_19405.
  Nicotinate D-ribonucleotide <=> Nicotinate D-ribonucleoside. Nicotinate D-ribonucleotide + H2O <=> Nicotinate D-ribonucleoside + Orthophosphate (R03346, EC 3.1.3.5). Catalysed by 5'-nucleotidase: AL522_09910; 5'/3'-nucleotidase: AL522_19310; 5'-nucleotidase / UDP-sugar diphosphatase: ushA.
  Nicotinate D-ribonucleoside <=> Nicotinate. Nicotinate D-ribonucleoside + Orthophosphate <=> Nicotinate + alpha-D-Ribose 1-phosphate + H+ (R02295, EC 2.4.2.1). Catalysed by purine-nucleoside phosphorylase: deoD.
  NAD+ <=> NADP+. ATP + NAD+ <=> ADP + NADP+ (R00104, EC 2.7.1.23). Catalysed by NAD+ kinase: AL522_18680.
  NAD+ <=> NADP+. NADPH + NAD+ <=> NADP+ + NADH (R00112, EC 1.6.1.1). Catalysed by NAD(P) transhydrogenase: AL522_03790.
  NAD+ <=> Nicotinamide. NAD+ + Histone N6-acetyl-L-lysine + H2O <=> Nicotinamide + Histone-L-lysine + O-Acetyl-ADP-ribose + H+ (R10633, EC 2.3.1.286). Catalysed by NAD-dependent protein deacetylase/lipoamidase: AL522_11940.
  NAD+ <=> Nicotinamide. NAD+ + Protein N6-acetyl-L-lysine + H2O <=> Nicotinamide + Protein lysine + O-Acetyl-ADP-ribose + H+ (R10634, EC 2.3.1.286). Catalysed by NAD-dependent protein deacetylase/lipoamidase: AL522_11940.
  NAD+ <=> NADP+. NADPH + NAD+ + H+ <=> NADP+ + NADH + H+ (R13176, EC 7.1.1.1). Catalysed by proton-translocating NAD(P)+ transhydrogenase subunit alpha: pntA (AL522_14355); proton-translocating NAD(P)+ transhydrogenase subunit beta: AL522_14350.
  dGDP <=> dGTP. dGTP + Pyruvate <=> dGDP + Phosphoenolpyruvate (R01858, EC 2.7.1.40). Catalysed by pyruvate kinase: AL522_13075, pyk.
  dGDP <=> dGMP. ATP + dGMP <=> ADP + dGDP (R02090, EC 2.7.4.8). Catalysed by guanylate kinase: AL522_04195.
  dCDP <=> dCMP. ATP + dCMP <=> ADP + dCDP (R01665, EC 2.7.4.25). Catalysed by CMP/dCMP kinase: AL522_10965.
  2-(alpha-D-Mannosyl)-3-phosphoglycerate <=> 2-O-(alpha-D-Mannosyl)-D-glycerate. 2-(alpha-D-Mannosyl)-3-phosphoglycerate + H2O <=> 2-O-(alpha-D-Mannosyl)-D-glycerate + Orthophosphate (R05790, EC 3.1.3.70). Catalysed by mannosyl-3-phosphoglycerate phosphatase: AL522_15920.
  L-Alanine <=> D-Alanine (R00401, EC 5.1.1.1). Catalysed by alanine racemase: alr (AL522_15040).
  Formate <=> CO2. Formate + NAD+ <=> H+ + CO2 + NADH (R00519, EC 1.17.1.9). Catalysed by formate dehydrogenase major subunit: AL522_02185; formate dehydrogenase iron-sulfur subunit: fdxH (AL522_04780); formate dehydrogenase subunit gamma: AL522_04775.
  L-Arginine <=> D-Arginine (R00567, EC 5.1.1.10). Catalysed by amino-acid racemase: AL522_01125.
  Indole <=> L-Tryptophan. L-Serine + Indole <=> L-Tryptophan + H2O (R00674, EC 4.2.1.20). Catalysed by tryptophan synthase alpha chain: AL522_14770; tryptophan synthase beta chain: trpB.
  3-Dehydroshikimate <=> Shikimate. Shikimate + PQQ <=> 3-Dehydroshikimate + PQQH2 (R02415, EC 1.1.5.8). Catalysed by quinate dehydrogenase (quinone): AL522_18405.
  Pyridoxal phosphate <=> Pyridoxamine phosphate. Pyridoxamine phosphate + H2O + Oxygen <=> Pyridoxal phosphate + Ammonia + Hydrogen peroxide (R00277, EC 1.4.3.5). Catalysed by pyridoxamine 5'-phosphate oxidase: AL522_03285, pdxH.
  Pyridoxamine phosphate <=> Pyridoxamine. ATP + Pyridoxamine <=> ADP + Pyridoxamine phosphate (R02493, EC 2.7.1.35). Catalysed by pyridoxine kinase: AL522_13385.
  D-Gluconic acid <=> D-Glucono-1,5-lactone. D-Glucono-1,5-lactone + H2O <=> D-Gluconic acid (R01519, EC 3.1.1.17). Catalysed by gluconolactonase: AL522_12120.
  D-Glucono-1,5-lactone <=> beta-D-Glucose. beta-D-Glucose + NAD+ <=> D-Glucono-1,5-lactone + NADH + H+ (R01520, EC 1.1.1.47). Catalysed by glucose 1-dehydrogenase: AL522_00535.
  D-Glucono-1,5-lactone <=> beta-D-Glucose. beta-D-Glucose + NADP+ <=> D-Glucono-1,5-lactone + NADPH + H+ (R01521, EC 1.1.1.47). Catalysed by glucose 1-dehydrogenase: AL522_00535.
  D-Glucono-1,5-lactone <=> D-Glucose. D-Glucose + Ubiquinone <=> D-Glucono-1,5-lactone + Ubiquinol (R06620, EC 1.1.5.2). Catalysed by quinoprotein glucose dehydrogenase: AL522_06010, AL522_13910.
  D-Gluconic acid <=> 6-Phospho-D-gluconate. ATP + D-Gluconic acid <=> ADP + 6-Phospho-D-gluconate (R01737, EC 2.7.1.12). Catalysed by gluconokinase: AL522_22090.
  2-Dehydro-3-deoxy-D-gluconate <=> (4S)-4,6-Dihydroxy-2,5-dioxohexanoate. 2-Dehydro-3-deoxy-D-gluconate + NAD+ <=> (4S)-4,6-Dihydroxy-2,5-dioxohexanoate + NADH + H+ (R01542, EC 1.1.1.127). Catalysed by 2-dehydro-3-deoxy-D-gluconate 5-dehydrogenase: kduD (AL522_12900).
  O-Phospho-L-serine <=> L-Cysteine. O-Phospho-L-serine + Hydrogen sulfide <=> L-Cysteine + Orthophosphate (R07274, EC 2.5.1.47). Catalysed by cysteine synthase: AL522_09265, cysK.
  Thiamine <=> 5-(2-Hydroxyethyl)-4-methylthiazole + 4-Amino-5-hydroxymethyl-2-methylpyrimidine. Thiamine + H2O <=> 4-Amino-5-hydroxymethyl-2-methylpyrimidine + 5-(2-Hydroxyethyl)-4-methylthiazole + H+ (R02133, EC 3.5.99.2). Catalysed by thiaminase (transcriptional activator TenA): tenA (AL522_01495).
  Thiamine <=> Thiamin monophosphate. ATP + Thiamine <=> ADP + Thiamin monophosphate (R02134, EC 2.7.1.89). Catalysed by thiamine kinase: AL522_11885.
  4-Amino-5-aminomethyl-2-methylpyrimidine <=> 4-Amino-5-hydroxymethyl-2-methylpyrimidine. 4-Amino-5-aminomethyl-2-methylpyrimidine + H2O <=> 4-Amino-5-hydroxymethyl-2-methylpyrimidine + Ammonia (R09993, EC 3.5.99.2). Catalysed by thiaminase (transcriptional activator TenA): tenA.
  Thymine <=> Thymidine. Thymidine + Orthophosphate <=> Thymine + 2-Deoxy-D-ribose 1-phosphate (R01570, EC 2.4.2.2, 2.4.2.4). Catalysed by thymidine phosphorylase: deoA (AL522_20165); purine/pyrimidine-nucleoside phosphorylase: AL522_08585.
  Thymidine <=> dTMP. ATP + Thymidine <=> ADP + dTMP (R01567, EC 2.7.1.21). Catalysed by thymidine kinase: AL522_14880.
  dTTP <=> dTMP. dTTP + H2O <=> dTMP + Diphosphate (R11323, EC 3.6.1.9, 3.6.1.-). Catalysed by nucleoside triphosphate diphosphatase: AL522_19405; nucleoside triphosphate pyrophosphatase: AL522_21270.
  dTMP <=> Thymine. dTMP + H2O <=> Thymine + 2-Deoxy-D-ribose 1-phosphate (R12956, EC 3.2.2.10). Catalysed by pyrimidine/purine-5'-nucleotide nucleosidase: AL522_19545.
  Thymidine <=> dTMP. dTMP + H2O <=> Thymidine + Orthophosphate (R01569, EC 3.1.3.5, 3.1.3.89, 3.1.3.-). Catalysed by 5'-nucleotidase: AL522_09910; 5'/3'-nucleotidase: AL522_19310; 5'-deoxynucleotidase: AL522_17575; pyrimidine 5'-nucleotidase: AL522_07170; 5'-nucleotidase / UDP-sugar diphosphatase: ushA.
  7,8-Diaminononanoate <=> 8-Amino-7-(carboxyamino)nonanoate. 7,8-Diaminononanoate + CO2 <=> 8-Amino-7-(carboxyamino)nonanoate (R12933, EC 6.3.3.3). Catalysed by dethiobiotin synthetase: AL522_10290, AL522_14170.
  3-Hydroxypimeloyl-CoA <=> 3-Oxopimeloyl-CoA. 3-Hydroxypimeloyl-CoA + NAD+ <=> 3-Oxopimeloyl-CoA + NADH + H+ (R05305, EC 1.1.1.35). Catalysed by 3-hydroxyacyl-CoA dehydrogenase / enoyl-CoA hydratase / 3-hydroxybutyryl-CoA epimerase: AL522_17765; 3-hydroxyacyl-CoA dehydrogenase / enoyl-CoA hydratase / 3-hydroxybutyryl-CoA epimerase / enoyl-CoA isomerase: AL522_05340.
  3-Oxopimeloyl-CoA <=> Glutaryl-CoA. 3-Oxopimeloyl-CoA + CoA <=> Glutaryl-CoA + Acetyl-CoA (R05586, EC 2.3.1.16). Catalysed by acetyl-CoA acyltransferase: AL522_05335, AL522_17770.
  Biotin <=> Biotinyl-5'-AMP. ATP + Biotin <=> Diphosphate + Biotinyl-5'-AMP (R01074, EC 6.3.4.15). Catalysed by BirA family transcriptional regulator, biotin operon repressor / biotin---[acetyl-CoA-carboxylase] ligase: AL522_05390.
  Biotinyl-5'-AMP <=> Holo-[carboxylase]. Biotinyl-5'-AMP + Apo-[carboxylase] <=> AMP + Holo-[carboxylase] (R05145, EC 6.3.4.15). Catalysed by BirA family transcriptional regulator, biotin operon repressor / biotin---[acetyl-CoA-carboxylase] ligase: AL522_05390.
  (S)-Allantoin <=> (R)(-)-Allantoin (R03925, EC 5.1.99.3). Catalysed by allantoin racemase: AL522_08190.
  Allantoate <=> (S)-Ureidoglycine. Allantoate + H2O <=> (S)-Ureidoglycine + Ammonia + CO2 (R02423, EC 3.5.3.9). Catalysed by allantoate deiminase: AL522_08250.
  Urea <=> Urea-1-carboxylate. ATP + Urea + HCO3- <=> ADP + Orthophosphate + Urea-1-carboxylate (R00774, EC 6.3.4.6). Catalysed by urea/guanidine carboxylase: uca (AL522_02055), uca (AL522_07245).
  Urea-1-carboxylate <=> CO2. Urea-1-carboxylate + H2O <=> 2 CO2 + 2 Ammonia (R00005, EC 3.5.1.54). Catalysed by allophanate hydrolase: atzF (AL522_07250).
  HCO3- <=> CO2. HCO3- + H+ <=> CO2 + H2O (R10092, EC 4.2.1.1). Catalysed by carbonic anhydrase: AL522_07805, AL522_10710, AL522_20745; carbonic anhydrase: AL522_15120.
  (S)-Ureidoglycine <=> Glycine. (S)-Ureidoglycine + Glyoxylate <=> Glycine + Oxalureate (R10908, EC 2.6.1.112). Catalysed by (S)-ureidoglycine---glyoxylate transaminase: AL522_08245.
  Starch <=> Dextrin. Starch <=> Dextrin + Maltose (R02112, EC 3.2.1.1). Catalysed by alpha-amylase: AL522_15765.
  Maltodextrin <=> Maltose. Maltodextrin + H2O <=> Maltose (R11262, EC 3.2.1.1). Catalysed by alpha-amylase: AL522_15765.
  Maltose <=> D-Glucose. Maltose + H2O <=> 2 D-Glucose (R00028, EC 3.2.1.20). Catalysed by alpha-glucosidase: AL522_20215.
  Maltose <=> D-Glucose. Amylose + n D-Glucose <=> n Maltose (R05196, EC 2.4.1.25). Catalysed by 4-alpha-glucanotransferase: AL522_21960.
  Tetrahydrobiopterin <=> 7,8-Dihydrobiopterin. Tetrahydrobiopterin + NADP+ <=> 7,8-Dihydrobiopterin + NADPH + H+ (R11765, EC 1.5.1.3). Catalysed by dihydrofolate reductase: AL522_07405.
  O-Acetyl-L-serine <=> S-Sulfo-L-cysteine. O-Acetyl-L-serine + Thiosulfate <=> S-Sulfo-L-cysteine + Acetate (R03132, EC 2.5.1.144). Catalysed by S-sulfo-L-cysteine synthase (O-acetyl-L-serine-dependent): cysM (AL522_18115).
  Naringenin <=> Naringenin 7-O-beta-D-glucoside. Naringenin 7-O-beta-D-glucoside + H2O <=> Naringenin + beta-D-Glucose (R13081, EC 3.2.1.21). Catalysed by beta-glucosidase: AL522_10435.
  L-2,4-Diaminobutanoate <=> 1,3-Diaminopropane. L-2,4-Diaminobutanoate <=> 1,3-Diaminopropane + CO2 (R07650, EC 4.1.1.86). Catalysed by L-2,4-diaminobutyrate decarboxylase: AL522_01830, AL522_02235.
  (S)-4-Hydroxymandelonitrile <=> Dhurrin. Dhurrin + H2O <=> (S)-4-Hydroxymandelonitrile + beta-D-Glucose (R10035, EC 3.2.1.21). Catalysed by beta-glucosidase: AL522_10435.
  Reduced FMN <=> FMN. Reduced FMN + NADP+ <=> FMN + NADPH + H+ (R05706, EC 1.5.1.38, 1.5.1.39). Catalysed by FMN reductase: AL522_11100; FMN reductase [NAD(P)H]: AL522_01420.
  Reduced FMN <=> Prenylated FMNH2. Dimethylallyl phosphate + Reduced FMN <=> Prenylated FMNH2 + Orthophosphate (R11225, EC 2.5.1.129). Catalysed by flavin prenyltransferase: AL522_17640, AL522_22420.
  L-Ribulose 5-phosphate <=> L-Ribulose. ATP + L-Ribulose <=> ADP + L-Ribulose 5-phosphate (R02439, EC 2.7.1.16). Catalysed by L-ribulokinase: AL522_13500.
  Formaldehyde <=> Formate. Formaldehyde + NAD+ + H2O <=> Formate + NADH + H+ (R00604, EC 1.2.1.46). Catalysed by glutathione-independent formaldehyde dehydrogenase: AL522_02845.
  S-(Hydroxymethyl)glutathione <=> S-Formylglutathione. S-(Hydroxymethyl)glutathione + NAD+ <=> S-Formylglutathione + NADH + H+ (R06983, EC 1.1.1.284). Catalysed by S-(hydroxymethyl)glutathione dehydrogenase / alcohol dehydrogenase: AL522_17065.
  S-Formylglutathione <=> Formate. S-Formylglutathione + H2O <=> Formate + Glutathione (R00527, EC 3.1.2.12). Catalysed by S-formylglutathione hydrolase: fghA (AL522_17070).
  Molybdoenzyme molybdenum cofactor <=> Guanylyl molybdenum cofactor. Molybdoenzyme molybdenum cofactor + GTP <=> Guanylyl molybdenum cofactor + Diphosphate (R11581, EC 2.7.7.77). Catalysed by molybdenum cofactor guanylyltransferase: mobA (AL522_04305).
  Molybdoenzyme molybdenum cofactor <=> Cytidylyl molybdenum cofactor. Molybdoenzyme molybdenum cofactor + CTP <=> Cytidylyl molybdenum cofactor + Diphosphate (R11582, EC 2.7.7.76). Catalysed by molybdenum cofactor cytidylyltransferase: AL522_01240.
  Ureidoacrylate <=> Aminoacrylate. Ureidoacrylate + H2O <=> Aminoacrylate + Carbamate (R09980, EC 3.5.1.110). Catalysed by ureidoacrylate peracid hydrolase: rutB.
  5-Oxoproline <=> L-Glutamate. ATP + 5-Oxoproline + 2 H2O <=> ADP + Orthophosphate + L-Glutamate (R00251, EC 3.5.2.9). Catalysed by 5-oxoprolinase (ATP-hydrolysing) subunit A: AL522_10010, AL522_19480; 5-oxoprolinase (ATP-hydrolysing) subunit B: AL522_10000; 5-oxoprolinase (ATP-hydrolysing) subunit C: AL522_10005, AL522_19475.
  Propanoate <=> Propanoyl-CoA. ATP + Propanoate + CoA <=> AMP + Diphosphate + Propanoyl-CoA (R00925, EC 6.2.1.1). Catalysed by acetyl-CoA synthetase: acs.
  Propanoate <=> Propanoyl phosphate. ATP + Propanoate <=> ADP + Propanoyl phosphate (R01353, EC 2.7.2.1). Catalysed by acetate kinase: AL522_17595.
  D-Tagatose 6-phosphate <=> D-Tagatose 1,6-bisphosphate. D-Tagatose 6-phosphate + ATP <=> D-Tagatose 1,6-bisphosphate + ADP (R03236, EC 2.7.1.11). Catalysed by 6-phosphofructokinase 1: pfkA, AL522_13715.
  D-Tagatose 6-phosphate <=> D-Tagatose 1,6-bisphosphate. CTP + D-Tagatose 6-phosphate <=> CDP + D-Tagatose 1,6-bisphosphate (R03237, EC 2.7.1.11). Catalysed by 6-phosphofructokinase 1: pfkA, AL522_13715.
  D-Tagatose 6-phosphate <=> D-Tagatose 1,6-bisphosphate. UTP + D-Tagatose 6-phosphate <=> UDP + D-Tagatose 1,6-bisphosphate (R03238, EC 2.7.1.11). Catalysed by 6-phosphofructokinase 1: pfkA, AL522_13715.
  D-Tagatose 6-phosphate <=> D-Tagatose 1,6-bisphosphate. ITP + D-Tagatose 6-phosphate <=> IDP + D-Tagatose 1,6-bisphosphate (R03239, EC 2.7.1.11). Catalysed by 6-phosphofructokinase 1: pfkA, AL522_13715.
  myo-Inositol 4-phosphate <=> myo-Inositol. myo-Inositol 4-phosphate + H2O <=> myo-Inositol + Orthophosphate (R01186, EC 3.1.3.25). Catalysed by myo-inositol-1(or 4)-monophosphatase: AL522_08680, AL522_18500.
  4-Aminobutyraldehyde <=> 4-Aminobutanoate. 4-Aminobutyraldehyde + NADP+ + H2O <=> 4-Aminobutanoate + NADPH + H+ (R01986, EC 1.2.1.3). Catalysed by aldehyde dehydrogenase (NAD+): AL522_16370.
  4-Aminobutyraldehyde <=> 4-Aminobutanoate. 4-Aminobutyraldehyde + NAD+ + H2O <=> 4-Aminobutanoate + NADH + H+ (R02549, EC 1.2.1.3). Catalysed by aldehyde dehydrogenase (NAD+): AL522_16370.
  Putrescine <=> N-Acetylputrescine. Acetyl-CoA + Putrescine <=> CoA + N-Acetylputrescine (R01154, EC 2.3.1.57). Catalysed by diamine N-acetyltransferase: AL522_18955.
  3,4-Dihydroxymandelaldehyde <=> 3,4-Dihydroxyphenylethyleneglycol. 3,4-Dihydroxyphenylethyleneglycol + NAD+ <=> 3,4-Dihydroxymandelaldehyde + NADH + H+ (R04880, EC 1.1.1.1). Catalysed by S-(hydroxymethyl)glutathione dehydrogenase / alcohol dehydrogenase: AL522_17065; acetaldehyde dehydrogenase / alcohol dehydrogenase: AL522_14875; alcohol dehydrogenase, propanol-preferring: AL522_15315.
  Creatinine <=> N-Methylhydantoin. Creatinine + H2O <=> N-Methylhydantoin + Ammonia (R02922, EC 3.5.4.21). Catalysed by cytosine/creatinine deaminase: AL522_21790.
  N-Methylhydantoin <=> N-Carbamoylsarcosine. ATP + N-Methylhydantoin + 2 H2O <=> ADP + Orthophosphate + N-Carbamoylsarcosine (R03187, EC 3.5.2.14). Catalysed by N-methylhydantoinase A: AL522_16300; N-methylhydantoinase B: AL522_16295.
  L-Glutamate 5-semialdehyde <=> L-Glutamate. L-Glutamate 5-semialdehyde + NAD+ + H2O <=> L-Glutamate + NADH + H+ (R00245, EC 1.2.1.88). Catalysed by RHH-type transcriptional regulator, proline utilization regulon repressor / proline dehydrogenase / delta 1-pyrroline-5-carboxylate dehydrogenase: putA.
  3'-Phosphoadenylyl sulfate <=> Adenylyl sulfate. 3'-Phosphoadenylyl sulfate + H2O <=> Adenylyl sulfate + Orthophosphate (R00508, EC 3.1.3.7). Catalysed by 3'(2'), 5'-bisphosphate nucleotidase: AL522_21025.
  D-Galactose <=> D-Tagatose (R13545, EC 5.3.1.4). Catalysed by L-arabinose isomerase: AL522_13495.
  UDP-L-arabinose <=> UDP-L-arabinofuranose (R09009, EC 5.4.99.9). Catalysed by UDP-galactopyranose mutase: AL522_09640.
  Raffinose <=> Melibiose. Raffinose + H2O <=> Melibiose + D-Fructose (R02410, EC 3.2.1.26). Catalysed by beta-fructofuranosidase: AL522_03365.
  Stachyose <=> D-Gal alpha 1->6D-Gal alpha 1->6D-Glucose. Stachyose + H2O <=> D-Gal alpha 1->6D-Gal alpha 1->6D-Glucose + D-Fructose (R03635, EC 3.2.1.26). Catalysed by beta-fructofuranosidase: AL522_03365.
  sn-Glycerol 3-phosphate <=> Glycerone phosphate. sn-Glycerol 3-phosphate + NAD+ <=> Glycerone phosphate + NADH + H+ (R00842, EC 1.1.1.94). Catalysed by glycerol-3-phosphate dehydrogenase (NAD(P)+): AL522_03985.
  sn-Glycerol 3-phosphate <=> Glycerone phosphate. sn-Glycerol 3-phosphate + NADP+ <=> Glycerone phosphate + NADPH + H+ (R00844, EC 1.1.1.94). Catalysed by glycerol-3-phosphate dehydrogenase (NAD(P)+): AL522_03985.
  sn-Glycerol 3-phosphate <=> Glycerol. ATP + Glycerol <=> ADP + sn-Glycerol 3-phosphate (R00847, EC 2.7.1.30). Catalysed by glycerol kinase: glpK (AL522_03900).
  sn-Glycerol 3-phosphate <=> Glycerone phosphate. sn-Glycerol 3-phosphate + FAD <=> Glycerone phosphate + FADH2 (R00848, EC 1.1.5.3). Catalysed by glycerol-3-phosphate dehydrogenase: AL522_21985.
  sn-Glycerol 3-phosphate <=> 1-Acyl-sn-glycerol 3-phosphate. Acyl phosphate + sn-Glycerol 3-phosphate <=> 1-Acyl-sn-glycerol 3-phosphate + Orthophosphate (R12241, EC 2.3.1.275). Catalysed by acyl phosphate:glycerol-3-phosphate acyltransferase: AL522_20465.
  1-Organyl-2-lyso-sn-glycero-3-phosphocholine <=> 1-Radyl-2-acyl-sn-glycero-3-phosphocholine. 1-Radyl-2-acyl-sn-glycero-3-phosphocholine + H2O <=> 1-Organyl-2-lyso-sn-glycero-3-phosphocholine + Carboxylate (R07387, EC 3.1.1.4). Catalysed by phospholipase A1/A2: AL522_05200.
  1,2-Diacyl-sn-glycerol <=> Phosphatidate. ATP + 1,2-Diacyl-sn-glycerol <=> ADP + Phosphatidate (R02240, EC 2.7.1.107). Catalysed by diacylglycerol kinase (ATP): AL522_05690.
  N-Acetyl-D-glucosamine 6-phosphate <=> D-Glucosamine 6-phosphate. N-Acetyl-D-glucosamine 6-phosphate + H2O <=> D-Glucosamine 6-phosphate + Acetate (R02059, EC 3.5.1.25). Catalysed by N-acetylglucosamine-6-phosphate deacetylase: AL522_09920.
  N-Acetyl-D-glucosamine 6-phosphate <=> N-Acetylmuramic acid 6-phosphate. (R)-Lactate + N-Acetyl-D-glucosamine 6-phosphate <=> N-Acetylmuramic acid 6-phosphate + H2O (R08555, EC 4.2.1.126). Catalysed by N-acetylmuramic acid 6-phosphate etherase: murQ (AL522_05880).
  3-(Methylthio)propanoate <=> 1,2-Dihydroxy-5-(methylthio)pent-1-en-3-one. 1,2-Dihydroxy-5-(methylthio)pent-1-en-3-one + Oxygen <=> 3-(Methylthio)propanoate + Formate + CO (R07363, EC 1.13.11.53). Catalysed by 1,2-dihydroxy-3-keto-5-methylthiopentene dioxygenase: AL522_08285.
  Ethylene glycol <=> Glycolaldehyde. Ethylene glycol + NAD+ <=> Glycolaldehyde + NADH + H+ (R01781, EC 1.1.1.77). Catalysed by lactaldehyde reductase: AL522_02455.
  Phytic acid <=> Inositol 1,2,3,5,6-pentakisphosphate. Phytic acid + H2O <=> Inositol 1,2,3,5,6-pentakisphosphate + Orthophosphate (R03372, EC 3.1.3.26). Catalysed by 4-phytase / acid phosphatase: AL522_08675.
  Globotriaosylceramide <=> Globoside. H2O + Globoside <=> N-Acetyl-D-galactosamine + Globotriaosylceramide (R05963, EC 3.2.1.52). Catalysed by hexosaminidase: AL522_10420.
  GM3 <=> GM2. GM2 + H2O <=> GM3 + N-Acetyl-D-galactosamine (R06004, EC 3.2.1.52). Catalysed by hexosaminidase: AL522_10420.
  5-Dehydro-4-deoxy-D-glucuronate <=> (4S)-4,6-Dihydroxy-2,5-dioxohexanoate (R04383, EC 5.3.1.17). Catalysed by 4-deoxy-L-threo-5-hexosulose-uronate ketol-isomerase: AL522_12905.
  4-Deoxy-L-threo-hex-4-enopyranuronate <=> 5-Dehydro-4-deoxy-D-glucuronate (R13196, EC 4.2.99.25). Catalysed by unsaturated pyranuronate lyase: AL522_13835.
  CDP-diacylglycerol <=> Phosphatidylglycerophosphate. CDP-diacylglycerol + sn-Glycerol 3-phosphate <=> CMP + Phosphatidylglycerophosphate (R01801, EC 2.7.8.5). Catalysed by CDP-diacylglycerol---glycerol-3-phosphate 3-phosphatidyltransferase: AL522_11355.
  Phosphatidylglycerophosphate <=> Phosphatidylglycerol. Phosphatidylglycerophosphate + H2O <=> Phosphatidylglycerol + Orthophosphate (R02029, EC 3.1.3.27). Catalysed by phosphatidylglycerophosphatase A: AL522_09120; phosphatidylglycerophosphatase B: AL522_14680.
  Cardiolipin <=> Phosphatidylglycerol. 2 Phosphatidylglycerol <=> Cardiolipin + Glycerol (R07390, EC 2.7.8.-). Catalysed by cardiolipin synthase A/B: AL522_10355, cls (AL522_14830).
  Cardiolipin <=> Phosphatidylglycerol. Phosphatidylglycerol + Phosphatidylethanolamine <=> Cardiolipin + Ethanolamine (R11062, EC 2.7.8.-). Catalysed by cardiolipin synthase C: AL522_11595.
  D-Glucose 6-phosphate <=> D-Glucose. ATP + D-Glucose <=> ADP + D-Glucose 6-phosphate (R00299, EC 2.7.1.2). Catalysed by glucokinase: AL522_17965.
  D-Glucose 6-phosphate <=> D-Fructose 6-phosphate (R00771, EC 5.3.1.9). Catalysed by glucose-6-phosphate isomerase: AL522_05615.
  Lactosylceramide sulfate <=> Gangliotriaosylceramide-II3 sulfate. Gangliotriaosylceramide-II3 sulfate + H2O <=> Lactosylceramide sulfate + N-Acetyl-D-galactosamine (R12963, EC 3.2.1.52). Catalysed by hexosaminidase: AL522_10420.
  Glutathione <=> Cys-Gly. Glutathione + H2O <=> Cys-Gly + L-Glutamate (R00494, EC 3.4.19.13). Catalysed by gamma-glutamyltranspeptidase / glutathione hydrolase: AL522_04840, AL522_22125.
  Cys-Gly <=> Glycine + L-Cysteine. Cys-Gly + H2O <=> L-Cysteine + Glycine (R00899, EC 3.4.11.1, 3.4.11.2, 3.4.11.23, 3.4.13.-). Catalysed by leucyl aminopeptidase: AL522_06730; aminopeptidase N: AL522_11075; dipeptidase D: AL522_08340; PepB aminopeptidase: AL522_18480.
  Glutathione <=> (5-L-Glutamyl)-L-amino acid. Glutathione + L-Amino acid <=> Cys-Gly + (5-L-Glutamyl)-L-amino acid (R01262, EC 2.3.2.2). Catalysed by gamma-glutamyltranspeptidase / glutathione hydrolase: AL522_04840, AL522_22125.
  Glutathione <=> R-S-Glutathione. RX + Glutathione <=> Halide + R-S-Glutathione (R03522, EC 2.5.1.18). Catalysed by glutathione S-transferase: AL522_03650, AL522_05825, AL522_13390, AL522_17610.
  R-S-Glutathione <=> R-S-Cysteinylglycine. R-S-Glutathione + H2O <=> R-S-Cysteinylglycine + L-Glutamate (R03916, EC 2.3.2.2). Catalysed by gamma-glutamyltranspeptidase / glutathione hydrolase: AL522_04840, AL522_22125.
  R-S-Cysteinylglycine <=> S-Substituted L-cysteine. R-S-Cysteinylglycine + H2O <=> S-Substituted L-cysteine + Glycine (R04951, EC 3.4.11.1, 3.4.11.2, 3.4.11.23, 3.4.13.-). Catalysed by leucyl aminopeptidase: AL522_06730; aminopeptidase N: AL522_11075; dipeptidase D: AL522_08340; PepB aminopeptidase: AL522_18480.
  Glutathione disulfide <=> Glutathione. 2 Glutathione + NADP+ <=> Glutathione disulfide + NADPH + H+ (R00115, EC 1.8.1.7). Catalysed by glutathione reductase (NADPH): AL522_22445.
  Glutathione <=> 5-Oxoproline + Cys-Gly. Glutathione <=> Cys-Gly + 5-Oxoproline (R11861, EC 4.3.2.7). Catalysed by glutathione-specific gamma-glutamylcyclotransferase: AL522_12660.
  Glutathione disulfide <=> Glutathione. Hydrogen peroxide + 2 Glutathione <=> Glutathione disulfide + 2 H2O (R00274, EC 1.11.1.9). Catalysed by glutathione peroxidase: AL522_00540, AL522_12975.
  Glutathione disulfide <=> Glutathione. 2 Glutathione + ROOH <=> Glutathione disulfide + H2O + ROH (R12578, EC 1.11.1.27). Catalysed by glutathione-dependent peroxiredoxin: AL522_03800.
  (R)-Malate <=> Pyruvate. (R)-Malate + NAD+ <=> Pyruvate + CO2 + NADH + H+ (R00215, EC 1.1.1.83). Catalysed by tartrate dehydrogenase/decarboxylase / D-malate dehydrogenase: AL522_06070.
  4-Hydroxy-2-oxoglutarate <=> Glyoxylate. 4-Hydroxy-2-oxoglutarate <=> Pyruvate + Glyoxylate (R00470, EC 4.1.3.42). Catalysed by 2-dehydro-3-deoxyphosphogluconate aldolase / (4S)-4-hydroxy-2-oxoglutarate aldolase: AL522_15405.
  L-Asparagine <=> L-Aspartate. L-Asparagine + H2O <=> L-Aspartate + Ammonia (R00485, EC 3.5.1.1). Catalysed by L-asparaginase: AL522_14970; L-asparaginase / beta-aspartyl-peptidase: AL522_10675.
  L-Asparagine <=> L-Aspartate. ATP + L-Aspartate + L-Glutamine + H2O <=> AMP + Diphosphate + L-Asparagine + L-Glutamate (R00578, EC 6.3.5.4). Catalysed by asparagine synthase (glutamine-hydrolysing): asnB (AL522_09905).
  ITP <=> IDP. ITP + H2O <=> IDP + Orthophosphate (R00719, EC 3.6.1.73). Catalysed by inosine/xanthosine triphosphatase: yjjX (AL522_07265).
  ITP <=> IMP. ITP + H2O <=> IMP + Diphosphate (R00720, EC 3.6.1.66). Catalysed by XTP/dITP diphosphohydrolase: AL522_01895, AL522_19985; nucleoside triphosphate diphosphatase: AL522_19405.
  ITP <=> IDP. ATP + IDP <=> ADP + ITP (R00722, EC 2.7.4.6). Catalysed by nucleoside-diphosphate kinase: AL522_18455.
  Ethanol <=> Acetaldehyde. Ethanol + NADP+ <=> Acetaldehyde + NADPH + H+ (R00746, EC 1.1.1.2). Catalysed by alcohol/geraniol dehydrogenase (NADP+): AL522_02670; alcohol dehydrogenase (NADP+): AL522_01535, AL522_05765.
  Ethanol <=> Acetaldehyde. Ethanol + NAD+ <=> Acetaldehyde + NADH + H+ (R00754, EC 1.1.1.1). Catalysed by S-(hydroxymethyl)glutathione dehydrogenase / alcohol dehydrogenase: AL522_17065; acetaldehyde dehydrogenase / alcohol dehydrogenase: AL522_14875; alcohol dehydrogenase, propanol-preferring: AL522_15315.
  D-Ribose <=> D-Ribose 5-phosphate. ATP + D-Ribose <=> ADP + D-Ribose 5-phosphate (R01051, EC 2.7.1.15). Catalysed by ribokinase: AL522_04345, AL522_06780.
  ADP-ribose <=> D-Ribose 5-phosphate. ADP-ribose + H2O <=> AMP + D-Ribose 5-phosphate (R01054, EC 3.6.1.13, 3.6.1.-). Catalysed by ADP-ribose diphosphatase: AL522_20395; ADP compounds hydrolase: AL522_21880.
  Butanal <=> Butanoyl-CoA. Butanal + CoA + NAD+ <=> Butanoyl-CoA + NADH + H+ (R01172, EC 1.2.1.10). Catalysed by acetaldehyde dehydrogenase / alcohol dehydrogenase: AL522_14875.
  2-Oxosuccinamate <=> Oxaloacetate. 2-Oxosuccinamate + H2O <=> Oxaloacetate + Ammonia (R00348, EC 3.5.1.3). Catalysed by omega-amidase: AL522_08265.
  Acyl-[acyl-carrier protein] <=> trans-2,3-Dehydroacyl-[acyl-carrier protein]. Acyl-[acyl-carrier protein] + NADP+ <=> trans-2,3-Dehydroacyl-[acyl-carrier protein] + NADPH + H+ (R01404, EC 1.3.1.10). Catalysed by enoyl-[acyl-carrier protein] reductase I: fabI.
  5-Methylcytosine <=> Thymine. 5-Methylcytosine + H2O <=> Thymine + Ammonia (R01411, EC 3.5.4.1). Catalysed by cytosine/creatinine deaminase: AL522_21790.
  2-Dehydro-3-deoxy-D-xylonate <=> Pyruvate. 2-Dehydro-3-deoxy-D-xylonate <=> Pyruvate + Glycolaldehyde (R01782, EC 4.1.2.28). Catalysed by 2-dehydro-3-deoxy-D-pentonate aldolase: AL522_19245.
  D-Xylose <=> D-Xylulose (R01432, EC 5.3.1.5). Catalysed by xylose isomerase: xylA.
  Cob(I)alamin <=> Cobamide coenzyme. ATP + Cob(I)alamin <=> Triphosphate + Cobamide coenzyme (R01492, EC 2.5.1.17). Catalysed by cob(I)alamin adenosyltransferase: cobO.
  Deoxycytidine <=> dCMP. dCMP + H2O <=> Deoxycytidine + Orthophosphate (R01664, EC 3.1.3.5, 3.1.3.89, 3.1.3.-). Catalysed by 5'-nucleotidase: AL522_09910; 5'/3'-nucleotidase: AL522_19310; 5'-deoxynucleotidase: AL522_17575; pyrimidine 5'-nucleotidase: AL522_07170; 5'-nucleotidase / UDP-sugar diphosphatase: ushA.
  Pyridoxal <=> Pyridoxine. Pyridoxine + NADP+ <=> Pyridoxal + NADPH + H+ (R01708, EC 1.1.1.65). Catalysed by pyridoxine 4-dehydrogenase: AL522_01040.
  Pyridoxal <=> Pyridoxamine. Pyridoxamine + H2O + Oxygen <=> Pyridoxal + Ammonia + Hydrogen peroxide (R01710, EC 1.4.3.5). Catalysed by pyridoxamine 5'-phosphate oxidase: AL522_03285, pdxH.
  Pyridoxal <=> Pyridoxine. Pyridoxine + Oxygen <=> Pyridoxal + Hydrogen peroxide (R01711, EC 1.4.3.5). Catalysed by pyridoxamine 5'-phosphate oxidase: AL522_03285, pdxH.
  (R)-S-Lactoylglutathione <=> (R)-Lactate. (R)-S-Lactoylglutathione + H2O <=> Glutathione + (R)-Lactate (R01736, EC 3.1.2.6). Catalysed by hydroxyacylglutathione hydrolase: gloB (AL522_08155), AL522_11050.
  2-Keto-D-gluconic acid <=> D-Gluconic acid. D-Gluconic acid + NADP+ <=> 2-Keto-D-gluconic acid + NADPH + H+ (R01739, EC 1.1.1.215). Catalysed by glyoxylate/hydroxypyruvate/2-ketogluconate reductase: AL522_04610.
  2-Keto-D-gluconic acid <=> D-Gluconic acid. D-Gluconic acid + FAD <=> 2-Keto-D-gluconic acid + FADH2 (R01741, EC 1.1.99.3). Catalysed by gluconate 2-dehydrogenase alpha chain: AL522_05940, AL522_06820; gluconate 2-dehydrogenase gamma chain: AL522_05935, AL522_06815.
  O-Acetyl-L-homoserine <=> L-Homoserine. Acetyl-CoA + L-Homoserine <=> CoA + O-Acetyl-L-homoserine (R01776, EC 2.3.1.31). Catalysed by homoserine O-succinyltransferase/O-acetyltransferase: AL522_05560.
  Quinate <=> 3-Dehydroquinate. Quinate + PQQ <=> PQQH2 + 3-Dehydroquinate (R01873, EC 1.1.5.8). Catalysed by quinate dehydrogenase (quinone): AL522_18405.
  D-Glucosamine <=> D-Glucosamine 6-phosphate. ATP + D-Glucosamine <=> ADP + D-Glucosamine 6-phosphate (R01961, EC 2.7.1.8). Catalysed by glucosamine kinase: AL522_06030.
  O-Acetyl-L-homoserine <=> L-Homocysteine. O-Acetyl-L-homoserine + Thiosulfate + Thioredoxin + H+ <=> L-Homocysteine + Sulfite + Thioredoxin disulfide + Acetate (R02026). Catalysed by cystathionine gamma-synthase: AL522_03845.

This pathway is Metabolic pathways - Pantoea vagans FDAARGOS_160.
KEGG pathway pagg01100
